SRR9221948.asm1 (Gibbons-Lab/2021_microbiome_course_data): Sulfur metabolism
Organism: an organism or community that the file does not name
4 reactions and 3 genes.
The model file names no subsystems; reactions are grouped by the subsystem or pathway that their identifiers have in BiGG, VMH, KEGG or MetaCyc, so a group may be only a fragment of its pathway.

- Adenosine 5'-phosphosulfate + Reduced thioredoxin → AMP + 2 H+ + Sulfite + Oxidized thioredoxin in the cytosol. Adenosine 5'-phosphosulfate reductase; (EC 1.8.4.10), encoded by k141_53_77.
- Reduced FMN + O2 + Taurine → Aminoacetaldehyde + FMN C17H19N4O9P + H2O + H+ + Sulfite in the cytosol. FMNH2 dependent monooxygenase, no gene assigned.
- Aminoacetaldehyde + H2O + NAD+ ⇌ Glycine + 2 H+ + NADH in the cytosol. Aminoacetaldehyde oxidation, encoded by k141_72_115.
- 2 H+ [periplasm] + 3 Menaquinol 8 [cytosol] + Sulfite [periplasm] → 3 H2O [periplasm] + Hydrogen sulfide [periplasm] + 3 Menaquinone 8 [cytosol]. Sulfite reductase (menaquinol) periplasmic, encoded by k141_28_131.

Genes: k141_72_115, k141_53_77, k141_28_131